Path2Models BMID000000141396: Lipoic acid metabolism
Organism: Liberibacter asiaticus (strain psy62)
4 reactions and 2 genes.
The model assigns no subsystems; reactions are grouped by the KEGG pathway of their KEGG reaction, so a group may be only a fragment of its pathway. Arrows are two-way because the pipeline did not curate directions.

1. protein N6-(octanoyl)lysine:sulfur sulfurtransferase (MNXR60506_i), EC 2.8.1.8
   2 5'-deoxyadenosine + 2 L-methionine zwitterion + a [lipoyl-carrier protein] N6-lipoyl-L-lysine <=> 2 S-adenosyl-L-methionine + Protein N6-(octanoyl)lysine + 2 a sulfur acceptor  (intracellular)
   Genes: CLIBASIA_02815

2. octanoyl-[acp]:protein N6-octanoyltransferase (MNXR48828_i), EC 2.3.1.181
   apoprotein + octanoyl-[acyl-carrier protein] <=> Protein N6-(octanoyl)lysine + holo-[acyl-carrier protein]  (intracellular)
   Genes: CLIBASIA_00300

3. lipoyl-[acp]:protein N6-lipoyltransferase (MNXR60508_i), EC 2.3.1.181
   holo-[acyl-carrier protein] + a [lipoyl-carrier protein] N6-lipoyl-L-lysine <=> Lipoyl-[acp] + apoprotein  (intracellular)
   Genes: CLIBASIA_00300

4. octanoyl-[acp]:sulfur sulfurtransferase (MNXR60507_i), EC 2.8.1.8
   2 5'-deoxyadenosine + 2 L-methionine zwitterion + Lipoyl-[acp] <=> 2 S-adenosyl-L-methionine + 2 a sulfur acceptor + octanoyl-[acyl-carrier protein]  (intracellular)
   Genes: CLIBASIA_02815